EMBL GEMs Pseudobutyrivibrio ruminis HUN009: Cysteine Metabolism
Organism: Pseudobutyrivibrio ruminis HUN009
8 reactions and 10 genes.
The model file names no subsystems; reactions are grouped by the subsystem or pathway that their identifiers have in BiGG, VMH, KEGG or MetaCyc, so a group may be only a fragment of its pathway.

1. Alanyl aminopeptidase (cys-gly) (AMPTASECG), EC 3.4.13.18
   Cys-Gly + H2O -> L-Cysteine + Glycine  (cytosol)
   Genes: WP_033152654.1 or WP_033153831.1

2. Cysteine desulfurase (CYSDSF)
   L-Cysteine -> L-Alanine + Sulfur  (cytosol)
   Genes: WP_033154228.1

3. 3',5'-bisphosphate nucleotidase (BPNT), EC 3.1.3.7
   H2O + Adenosine 3',5'-bisphosphate -> AMP + Phosphate  (cytosol)
   Genes: WP_033154273.1

4. Sulfate adenyltransferase (SADT2), EC 2.7.7.4
   ATP + GTP + H2O + Sulfate -> Adenosine 5'-phosphosulfate + GDP + Phosphate + Diphosphate  (cytosol)
   Genes: WP_015548549.1

5. Adenylyl-sulfate kinase (ADSK), EC 2.7.1.25
   Adenosine 5'-phosphosulfate + ATP -> ADP + H+ + 3'-Phosphoadenylyl sulfate  (cytosol)

6. Serine O-acetyltransferase (SERAT), EC 2.3.1.30
   Acetyl-CoA + L-Serine <-> O-Acetyl-L-serine + CoA  (cytosol)
   Genes: WP_033151706.1 or WP_052169738.1

7. Cysteine synthase (CYSS), EC 2.5.1.65
   O-Acetyl-L-serine + Hydrogen sulfide -> Acetate + L-Cysteine + H+  (cytosol)
   Genes: WP_033153838.1 or WP_052169844.1

8. O-acetyl-L-serine sulfhydrylase (SLCYSS), EC 2.5.1.47
   O-Acetyl-L-serine + Thiosulfate -> Acetate + S-Sulfo-L-cysteine  (cytosol)
   Genes: WP_033153971.1